One subsystem of 2_gapfilling_blastp (AuReMe/MeneVal), a genome-scale metabolic model of an organism or community that the file does not name: 4 reactions and 5 genes.

1. Phosphoglucomutase
   α-D-glucopyranose 1-phosphate <=> D-glucopyranose 6-phosphate  (cytosol)
   Genes: (c0775) or (c3932)

2. RXN-761
   ADP-α-D-glucose + D-glucopyranose 6-phosphate => ADP + H+ + α,α-trehalose 6-phosphate  (cytosol)
   Genes: c2310

3. Trehalose-phosphatase
   α,α-trehalose 6-phosphate + H2O => phosphate + α,α-trehalose  (cytosol)
   Genes: c2311

4. 1,4-alpha-glucan branching enzyme
   a (1→4)-α-D-glucan => a GlgE-glycogen  (cytosol)
   Genes: c4219

Genes: c0775, c3932, c4219, c2310, c2311

Subsystem: glycogen biosynthesis III (from alpha-maltose 1-phosphate)